AGORA2 Vibrio furnissii NCTC 11218: genome-scale metabolic model of Vibrio furnissii NCTC 11218 (version 2.01)
AGORA2 reconstructs the metabolism of human-associated microbes: drafts from KBase/ModelSEED refined with the DEMETER pipeline (Heinken et al. 2023, PMID 36658342).

The model has 1842 reactions, 1520 metabolites and 984 genes. Metabolites by compartment: cytosol 1172, extracellular space 174, periplasm 174.

Subsystems (reactions, genes):
- Transport, periplasmatic: 366, 0
- Exchange/demand reaction: 186, 102
- Glycerophospholipid metabolism: 182, 28
- Fatty acid synthesis: 110, 18
- Nucleotide interconversion: 78, 51
- Cell wall biosynthesis: 45, 28
- Valine, leucine, and isoleucine metabolism: 42, 41
- Arginine and proline metabolism: 35, 49
- Glycolysis/gluconeogenesis: 35, 44
- Reactions with no subsystem: 32, 19
- Lipopolysaccharide biosynthesis: 30, 18
- Phenylalanine metabolism: 29, 43
- Folate metabolism: 28, 22
- Pentose phosphate pathway: 27, 27
- Ubiquinone and other terpenoid-quinone biosynthesis: 26, 28
- Pyrimidine synthesis: 25, 20
- Citric acid cycle: 24, 32
- Methionine and cysteine metabolism: 24, 31
- Glycine, serine, alanine, and threonine metabolism: 24, 37
- Pyruvate metabolism: 23, 38
- Vitamin B12 metabolism: 19, 19
- Peptide metabolism: 18, 8
- NAD metabolism: 18, 20
- Histidine metabolism: 18, 21
- Biotin metabolism: 16, 13
- Propanoate metabolism: 15, 28
- Starch and sucrose metabolism: 15, 13
- Vitamin B6 metabolism: 14, 15
- Tryptophan metabolism: 14, 14
- Pentose and glucuronate interconversions: 14, 21
- Vitamin B2 metabolism: 14, 17
- Terpenoid backbone biosynthesis: 14, 9
- Pyrimidine catabolism: 14, 11
- Fructose and mannose metabolism: 14, 19
- CoA synthesis: 13, 13
- Purine catabolism: 13, 18
- Purine synthesis: 13, 16
- Aminosugar metabolism: 12, 14
- Alanine and aspartate metabolism: 12, 25
- Tyrosine metabolism: 11, 14
- Glyoxylate and dicarboxylate metabolism: 11, 16
- Glutamate metabolism: 11, 17
- Fatty acid oxidation: 10, 10
- Thiamine metabolism: 10, 13
- Lysine metabolism: 9, 9
- Butanoate metabolism: 9, 13
- Heme synthesis: 9, 10
- Galactose metabolism: 9, 10
- Glutathione metabolism: 8, 14
- Urea cycle: 7, 9
- Sulfur metabolism: 7, 11
- Drug metabolism: 7, 3
- Unassigned: 6, 7
- Cholesterol metabolism: 5, 4
- Plant polysaccharide degradation: 5, 4
- Beta-alanine metabolism: 4, 5
- Nucleotide salvage pathway: 4, 5
- Benzoate degradation: 4, 5
- Tetrahydrobiopterin metabolism: 4, 4
- Nitrogen metabolism: 4, 2
- Others: 3, 4
- Squalene and cholesterol synthesis: 3, 3
- Inositol phosphate metabolism: 3, 1
- ROS detoxification: 3, 5
- Methane metabolism: 2, 1
- Nucleotide sugar metabolism: 2, 4
- tRNA Charging: 2, 2
- Miscellaneous: 2, 4
- CoA catabolism: 2, 3
- Bile acid synthesis: 2, 5
- Selenoamino acid metabolism: 2, 4
- Aminobenzoate degradation: 1, 1
- Phosphonate and phosphinate metabolism: 1, 1
- Heparan sulfate degradation: 1, 1
- Ascorbate and aldarate metabolism: 1, 3
- Biosynthesis of siderophore group nonribosomal peptides: 1, 3
- Aminophosphonate metabolism: 1, 1
- Oxidative phosphorylation: 1, 2
- Vitamin A metabolism: 1, 4
- Lipoate metabolism: 1, 2
- Carbon fixation in photosynthetic organisms: 1, 1
- Naphthalene degradation: 1, 1

Biomass reaction biomass354: 0.0030965 10-Formyltetrahydrofolate + 0.0030965 2-Demethylmenaquinone 8 + 0.0030965 5-Methyltetrahydrofolate + 0.0030965 acyl carrier protein + 0.025011 Peptidoglycan polymer (n subunits) + 0.0030965 Adenosylcobalamin + 0.42793 L-alanine + 0.0030965 S-Adenosyl-L-methionine + 0.2467 L-arginine + 0.20083 L-asparagine + 0.20083 L-aspartate + 40.1102 ATP + 0.0030965 calcium(2+) + 0.0030965 Chloride + 0.010648 cardiolipin (tetraoctadecanoyl, n-C18:0) + 0.010648 cardiolipin (14-methyl-hexadecanoyl, anteiso-C17) + 0.010648 cardiolipin (15-methyl-hexadecanoyl, iso-C17) + 0.0030965 Coenzyme A + 0.0030965 Co2+ + 0.025011 core oligosaccharide lipid A + 0.084104 CTP + 0.0030965 Cu2+ + 0.076146 L-cysteine + 0.015805 dATP + 0.016236 dCTP + 0.016236 dGTP + DNA replication + 0.02504 dTDP-L-rhamnose + 0.015805 dTTP + 0.0030965 Flavin adenine dinucleotide oxidized + 0.0030965 Fe2+ + 0.0030965 Fe3+ + 0.21909 L-glutamine + 0.21909 L-glutamate + 0.50987 Glycine + 0.0030965 Reduced glutathione + 0.13541 GTP + 35.5403 Water + 0.079264 L-histidine + 0.2418 L-isoleucine + 0.0030965 potassium + 0.02504 KDO(2)-lipid IV(A) with laurate + 0.37539 L-leucine + 0.28544 L-lysine + 0.1278 L-methionine + 0.0030965 magnesium + 0.0030965 Mn2+ + 0.0030965 Menaquinone 8 + 0.0030965 Nicotinamide adenine dinucleotide + 0.0030965 Nicotinamide adenine dinucleotide phosphate + 0.010648 phosphatidylethanolamine (dioctadecanoyl, n-C18:0) + 0.010648 Phosphatidylethanolamine (14-methyl-hexadecanoyl, anteiso-C17) + 0.010648 Phosphatidylethanolamine (15-methyl-hexadecanoyl, iso-C17) + 0.010648 Phosphatidylglycerol (dioctadecanoyl, n-C18:0) + 0.010648 Phosphatidylglycerol (14-methyl-hexadecanoyl, anteiso-C17) + 0.010648 Phosphatidylglycerol (15-methyl-hexadecanoyl, iso-C17) + 0.15452 L-phenylalanine + 0.0030965 Protoheme + 0.18435 L-proline + Protein biosynthesis + 0.0030965 Putrescine + 0.0030965 Pyridoxal 5-phosphate + 0.0030965 Ubiquinone-8 + 0.0030965 Riboflavin + RNA transcription + 0.17946 L-serine + 0.0030965 Siroheme + 0.0030965 sulfate + 0.0030965 Spermidine + 0.0030965 5,6,7,8-Tetrahydrofolate + 0.0030965 Thiamine diphosphate + 0.21107 L-threonine + 0.047202 L-tryptophan + 0.12068 L-tyrosine + 0.025011 Undecaprenyl diphosphate + 0.090832 UTP + 0.35223 L-valine + 0.0030965 Zinc => 0.025011 Peptidoglycan polymer (n-1 subunits) + 40 ADP + 0.0030965 apoprotein + Produced biomass + 0.0030965 Cobinamide + 0.0030965 5,6-Dimethylbenzimidazole + 40 proton + 39.9969 hydrogenphosphate + 0.4846 Diphosphate